One subsystem of AGORA2 Bacteroides vulgatus dnLKV7, a genome-scale metabolic model of Bacteroides vulgatus dnLKV7, version 2.01: 4 reactions and 6 genes.

1. Retinol Dehydrogenase (All-Trans), EC 1.1.1.1, 1.1.1.105
   NAD+ + All-trans-Retinol <=> H+ + NADH + All-trans-Retinal  (cytosol)
   Genes: WP_005844938.1 or C800_RS01500 or WP_005843618.1

2. Retinol Isomerase (11-Cis), EC 5.2.1.7
   All-trans-Retinol <=> 11-cis-retinol  (cytosol)
   Genes: WP_005840803.1

3. Long-Chain-Alcohol O-Fatty-Acyltransferase, EC 2.3.1.75, 2.3.1.76, 2.3.1.135
   Palmitoyl-CoA (n-C16:0CoA) + 11-cis-retinol <=> 11-Cis-Retinyl-Palmitate + CoA  (cytosol)
   Genes: WP_005840690.1 or C800_RS14920

4. Acyl-CoA:retinol O-acyltransferase
   Acyl coenzyme A + All-trans-Retinol <=> Retinyl Ester + CoA + H+  (cytosol)
   Genes: C800_RS14920 or WP_005840690.1

Subsystem: Vitamin A metabolism